Pathway: Biosynthesis of nucleotide sugars - Helicobacter pylori UM066
KEGG pathway hpyu01250
Organism: Helicobacter pylori UM066 (Prokaryotes > Bacteria > Campylobacterota > Helicobacter)
Derived from the reference map by orthology, which does not show that the pathway is active here.
Class: Pathway map

[UDP-MurNAc biosynthesis, Fru-6P => UDP-MurNAc (module M00995, complete in this genome)]
1) D-Fructose 6-phosphate => D-Glucosamine 6-phosphate. L-Glutamine + D-Fructose 6-phosphate <=> L-Glutamate + D-Glucosamine 6-phosphate (R00768, EC 2.6.1.16). Catalysed by glutamine---fructose-6-phosphate transaminase (isomerizing): K751_00100.
2) D-Glucosamine 6-phosphate => alpha-D-Glucosamine 1-phosphate. alpha-D-Glucosamine 1-phosphate <=> D-Glucosamine 6-phosphate (R02060, EC 5.4.2.10). Catalysed by phosphoglucosamine mutase: glmM (K751_07265).
3) alpha-D-Glucosamine 1-phosphate => N-Acetyl-alpha-D-glucosamine 1-phosphate. Acetyl-CoA + alpha-D-Glucosamine 1-phosphate <=> CoA + N-Acetyl-alpha-D-glucosamine 1-phosphate (R05332, EC 2.3.1.157). Catalysed by bifunctional UDP-N-acetylglucosamine pyrophosphorylase / glucosamine-1-phosphate N-acetyltransferase: glmU (K751_03965).
4) N-Acetyl-alpha-D-glucosamine 1-phosphate => UDP-N-acetyl-alpha-D-glucosamine. UTP + N-Acetyl-alpha-D-glucosamine 1-phosphate <=> Diphosphate + UDP-N-acetyl-alpha-D-glucosamine (R00416, EC 2.7.7.23). Catalysed by bifunctional UDP-N-acetylglucosamine pyrophosphorylase / glucosamine-1-phosphate N-acetyltransferase: glmU.
5) UDP-N-acetyl-alpha-D-glucosamine => UDP-N-acetyl-3-(1-carboxyvinyl)-D-glucosamine. Phosphoenolpyruvate + UDP-N-acetyl-alpha-D-glucosamine <=> UDP-N-acetyl-3-(1-carboxyvinyl)-D-glucosamine + Orthophosphate (R00660, EC 2.5.1.7). Catalysed by UDP-N-acetylglucosamine 1-carboxyvinyltransferase: K751_04140.
6) UDP-N-acetyl-3-(1-carboxyvinyl)-D-glucosamine => UDP-N-acetylmuramate. UDP-N-acetylmuramate + NAD+ <=> UDP-N-acetyl-3-(1-carboxyvinyl)-D-glucosamine + NADH + H+ (R03191, EC 1.3.1.98). Catalysed by UDP-N-acetylmuramate dehydrogenase: murB (K751_00715). Alternatively: UDP-N-acetylmuramate + NADP+ <=> UDP-N-acetyl-3-(1-carboxyvinyl)-D-glucosamine + NADPH + H+ (R03192, EC 1.3.1.98). Catalysed by UDP-N-acetylmuramate dehydrogenase: murB.

[CMP-Pse5Ac7Ac biosynthesis, UDP-GlcNAc => CMP-Pse5Ac7Ac (module M01007, complete in this genome)]
1) UDP-N-acetyl-alpha-D-glucosamine => UDP-2-acetamido-2,6-dideoxy-beta-L-arabino-hexos-4-ulose. UDP-N-acetyl-alpha-D-glucosamine <=> UDP-2-acetamido-2,6-dideoxy-beta-L-arabino-hexos-4-ulose + H2O (R09697, EC 4.2.1.115). Catalysed by UDP-N-acetylglucosamine 4,6-dehydratase: K751_04920.
2) UDP-2-acetamido-2,6-dideoxy-beta-L-arabino-hexos-4-ulose => UDP-4-amino-4,6-dideoxy-N-acetyl-beta-L-altrosamine. UDP-4-amino-4,6-dideoxy-N-acetyl-beta-L-altrosamine + 2-Oxoglutarate <=> UDP-2-acetamido-2,6-dideoxy-beta-L-arabino-hexos-4-ulose + L-Glutamate (R09825, EC 2.6.1.92). Catalysed by UDP-4-amino-4,6-dideoxy-L-N-acetyl-beta-L-altrosamine transaminase: K751_02210.
3) UDP-4-amino-4,6-dideoxy-N-acetyl-beta-L-altrosamine => UDP-2,4-bis(acetamido)-2,4,6-trideoxy-beta-L-altropyranose. UDP-4-amino-4,6-dideoxy-N-acetyl-beta-L-altrosamine + Acetyl-CoA <=> UDP-2,4-bis(acetamido)-2,4,6-trideoxy-beta-L-altropyranose + CoA (R09842, EC 2.3.1.202). Catalysed by UDP-4-amino-4,6-dideoxy-N-acetyl-beta-L-altrosamine N-acetyltransferase: K751_05810.
4) UDP-2,4-bis(acetamido)-2,4,6-trideoxy-beta-L-altropyranose => 2,4-Bis(acetamido)-2,4,6-trideoxy-beta-L-altropyranose. UDP-2,4-bis(acetamido)-2,4,6-trideoxy-beta-L-altropyranose + H2O <=> 2,4-Bis(acetamido)-2,4,6-trideoxy-beta-L-altropyranose + UDP (R09834, EC 3.6.1.57). Catalysed by UDP-2,4-diacetamido-2,4,6-trideoxy-beta-L-altropyranose hydrolase: K751_05815.
5) 2,4-Bis(acetamido)-2,4,6-trideoxy-beta-L-altropyranose => Pseudaminic acid. 2,4-Bis(acetamido)-2,4,6-trideoxy-beta-L-altropyranose + Phosphoenolpyruvate + H2O <=> Pseudaminic acid + Orthophosphate (R09841, EC 2.5.1.97). Catalysed by pseudaminic acid synthase: K751_06745.
6) Pseudaminic acid => CMP-pseudaminic acid. Pseudaminic acid + CTP <=> CMP-pseudaminic acid + Diphosphate (R09843, EC 2.7.7.81). Catalysed by pseudaminic acid cytidylyltransferase: K751_05820.

[ADP-LDmanHep biosynthesis, sedoheptulose-7P => ADP-LDmanHep (module M00064, complete in this genome)]
1) Sedoheptulose 7-phosphate <=> D-glycero-beta-D-manno-Heptose 7-phosphate (R05645, EC 5.3.1.28). Catalysed by D-sedoheptulose 7-phosphate isomerase: K751_04990.
2) D-glycero-beta-D-manno-Heptose 7-phosphate => D-glycero-beta-D-manno-Heptose 1,7-bisphosphate. ATP + D-glycero-beta-D-manno-Heptose 7-phosphate <=> ADP + D-glycero-beta-D-manno-Heptose 1,7-bisphosphate (R05646, EC 2.7.1.167). Catalysed by D-beta-D-heptose 7-phosphate kinase / D-beta-D-heptose 1-phosphate adenosyltransferase: K751_04995.
3) D-glycero-beta-D-manno-Heptose 1,7-bisphosphate => D-glycero-beta-D-manno-Heptose 1-phosphate. D-glycero-beta-D-manno-Heptose 1,7-bisphosphate + H2O <=> D-glycero-beta-D-manno-Heptose 1-phosphate + Orthophosphate (R05647, EC 3.1.3.82). Catalysed by D-glycero-D-manno-heptose 1,7-bisphosphate phosphatase: K751_05005.
4) D-glycero-beta-D-manno-Heptose 1-phosphate => ADP-D-glycero-beta-D-manno-heptose. ATP + D-glycero-beta-D-manno-Heptose 1-phosphate <=> Diphosphate + ADP-D-glycero-beta-D-manno-heptose (R05644, EC 2.7.7.70). Catalysed by D-beta-D-heptose 7-phosphate kinase / D-beta-D-heptose 1-phosphate adenosyltransferase: K751_04995.
5) ADP-D-glycero-beta-D-manno-heptose <=> ADP-L-glycero-beta-D-manno-heptose (R05176, EC 5.1.3.20). Catalysed by ADP-L-glycero-D-manno-heptose 6-epimerase: K751_05000.

[CMP-KDO biosynthesis, ribulose-5P => CMP-KDO (module M00063, complete in this genome)]
1) D-Ribulose 5-phosphate => D-Arabinose 5-phosphate. D-Arabinose 5-phosphate <=> D-Ribulose 5-phosphate (R01530, EC 5.3.1.13). Catalysed by arabinose-5-phosphate isomerase: K751_00670.
2) D-Arabinose 5-phosphate => 3-Deoxy-D-manno-octulosonate 8-phosphate. 3-Deoxy-D-manno-octulosonate 8-phosphate + Orthophosphate <=> Phosphoenolpyruvate + D-Arabinose 5-phosphate + H2O (R03254, EC 2.5.1.55). Catalysed by 2-dehydro-3-deoxyphosphooctonate aldolase (KDO 8-P synthase): K751_07750.
3) 3-Deoxy-D-manno-octulosonate 8-phosphate => 3-Deoxy-D-manno-octulosonate. 3-Deoxy-D-manno-octulosonate 8-phosphate + H2O <=> 3-Deoxy-D-manno-octulosonate + Orthophosphate (R03350, EC 3.1.3.45). Catalysed by 3-deoxy-D-manno-octulosonate 8-phosphate phosphatase (KDO 8-P phosphatase): K751_07865.
4) 3-Deoxy-D-manno-octulosonate => CMP-3-deoxy-D-manno-octulosonate. CTP + 3-Deoxy-D-manno-octulosonate <=> Diphosphate + CMP-3-deoxy-D-manno-octulosonate (R03351, EC 2.7.7.38). Catalysed by 3-deoxy-manno-octulosonate cytidylyltransferase (CMP-KDO synthetase): K751_06285.

[UDP-Glc biosynthesis, Glc => UDP-Glc (module M00549, complete in this genome)]
1) alpha-D-Glucose => alpha-D-Glucose 6-phosphate. ATP + alpha-D-Glucose <=> ADP + alpha-D-Glucose 6-phosphate (R01786, EC 2.7.1.2). Catalysed by glucokinase: K751_02140.
2) alpha-D-Glucose 6-phosphate => D-Glucose 1-phosphate. D-Glucose 1-phosphate <=> alpha-D-Glucose 6-phosphate (R00959, EC 5.4.2.2). Catalysed by phosphomannomutase / phosphoglucomutase: K751_01230.
3) D-Glucose 1-phosphate => UDP-glucose. UTP + D-Glucose 1-phosphate <=> Diphosphate + UDP-glucose (R00289, EC 2.7.7.9). Catalysed by UTP--glucose-1-phosphate uridylyltransferase: K751_04150.

[GDP-L-Fuc biosynthesis, GDP-Man => GDP-L-Fuc (module M01016, complete in this genome)]
1) GDP-mannose => GDP-4-dehydro-6-deoxy-D-mannose. GDP-mannose <=> GDP-4-dehydro-6-deoxy-D-mannose + H2O (R00888, EC 4.2.1.47). Catalysed by GDPmannose 4,6-dehydratase: K751_00890.
2) GDP-4-dehydro-6-deoxy-D-mannose => GDP-L-fucose. GDP-L-fucose + NADP+ <=> GDP-4-dehydro-6-deoxy-D-mannose + NADPH + H+ (R05692, EC 1.1.1.271). Catalysed by GDP-L-fucose synthase: K751_00895.

[GDP-D-Rha4N biosynthesis, Fru-6P => GDP-D-Rha4N (module M01006, partly present)]
1) D-Fructose 6-phosphate <=> D-Mannose 6-phosphate. Reaction R00772. No gene is listed for this step.
2) D-Mannose 6-phosphate <=> D-Mannose 1-phosphate (R01818, EC 5.4.2.8). Catalysed by phosphomannomutase / phosphoglucomutase: K751_01230.
3) D-Mannose 1-phosphate => GDP-mannose. GTP + D-Mannose 1-phosphate <=> Diphosphate + GDP-mannose (R00885, EC 2.7.7.13). Catalysed by mannose-1-phosphate guanylyltransferase: K751_00885.
4) GDP-mannose => GDP-4-dehydro-6-deoxy-D-mannose. Reaction R00888 (K751_00890), as in step 1 of module M01016.
5) GDP-4-dehydro-6-deoxy-D-mannose => GDP-4-amino-4,6-dideoxy-alpha-D-mannose. Reaction R10460. No gene is listed for this step.

[GDP-DDmanHep biosynthesis, sedoheptulose-7P => GDP-DDmanHep (module M01028, partly present)]
1) Sedoheptulose 7-phosphate <=> D-glycero-alpha-D-manno-Heptose 7-phosphate (R09769, EC 5.3.1.28). Catalysed by D-sedoheptulose 7-phosphate isomerase: K751_04990.
2) D-glycero-alpha-D-manno-Heptose 7-phosphate => D-glycero-alpha-D-manno-Heptose 1,7-bisphosphate. Reaction R09770. No gene is listed for this step.
3) D-glycero-alpha-D-manno-Heptose 1,7-bisphosphate => D-glycero-alpha-D-manno-Heptose 1-phosphate. D-glycero-alpha-D-manno-Heptose 1,7-bisphosphate + H2O <=> D-glycero-alpha-D-manno-Heptose 1-phosphate + Orthophosphate (R09771, EC 3.1.3.83). Catalysed by D-glycero-D-manno-heptose 1,7-bisphosphate phosphatase: K751_05005.
4) D-glycero-alpha-D-manno-Heptose 1-phosphate => GDP-D-glycero-alpha-D-manno-heptose. Reaction R09772. No gene is listed for this step.

[Further reactions]
UDP-N-acetyl-2-amino-2-deoxy-D-glucuronate => UDP-2-acetamido-2-deoxy-alpha-D-ribo-hex-3-uluronate. UDP-N-acetyl-2-amino-2-deoxy-D-glucuronate + NAD+ <=> UDP-2-acetamido-2-deoxy-alpha-D-ribo-hex-3-uluronate + NADH + H+ (R10140, EC 1.1.1.335). Catalysed by UDP-N-acetyl-2-amino-2-deoxyglucuronate dehydrogenase: K751_03995.
UDP-glucose <=> UDP-alpha-D-galactose (R00291, EC 5.1.3.2). Catalysed by UDP-glucose 4-epimerase: K751_02185.
alpha-D-Glucose 6-phosphate <=> D-Fructose 6-phosphate (R13199, EC 5.3.1.9). Catalysed by glucose-6-phosphate isomerase: pgi (K751_01790).

[Modules complete in this genome]
CMP-KDO biosynthesis, ribulose-5P => CMP-KDO (M00063)
ADP-LDmanHep biosynthesis, sedoheptulose-7P => ADP-LDmanHep (M00064)
UDP-Glc biosynthesis, Glc => UDP-Glc (M00549)
UDP-GlcNAc biosynthesis, prokaryotes, Fru-6P => UDP-GlcNAc (M00909)
UDP-MurNAc biosynthesis, Fru-6P => UDP-MurNAc (M00995)
GDP-L-Fuc biosynthesis, GDP-Man => GDP-L-Fuc (M01016)
CMP-Pse5Ac7Ac biosynthesis, UDP-GlcNAc => CMP-Pse5Ac7Ac (M01007)
